Starch and sucrose metabolism - Pseudomonas sp. ML2-2023-6
KEGG pathway psmz00500
Organism: Pseudomonas sp. ML2-2023-6 (Prokaryotes > Bacteria > other Gammaproteobacteria > Pseudomonas)
Genes are placed on KEGG's reference pathway by orthology. The organism may not use every step.
Only part of this genome's gene assignments is listed here.
Class: Metabolism > Carbohydrate metabolism

Trehalose biosynthesis, D-glucose-1P => trehalose (module M00565, partly present)
1. D-Glucose 1-phosphate => ADP-glucose. Reaction R00948.
2. ADP-glucose => Amylose. ADP-glucose + Amylose <=> ADP + Amylose (R02421, EC 2.4.1.21). Catalysed by starch synthase: glgA (V6L79_12730).
3. Amylose <=> Starch (R02110, EC 2.4.1.18). Catalysed by 1,4-alpha-glucan branching enzyme: glgB (V6L79_12705).
4. Starch => Maltodextrin. Starch + n H2O <=> (n+1) Maltodextrin (R11261, EC 3.2.1.68). Catalysed by isoamylase: glgX (V6L79_12715).
5. Maltodextrin <=> 1-alpha-D-[(1->4)-alpha-D-Glucosyl](n-1)-alpha-D-glucopyranoside. Reaction R01824.
6. 1-alpha-D-[(1->4)-alpha-D-Glucosyl](n-1)-alpha-D-glucopyranoside => alpha,alpha-Trehalose. Reaction R11256.

Further reactions
  D-Glucose 1-phosphate => UDP-glucose. UTP + D-Glucose 1-phosphate <=> Diphosphate + UDP-glucose (R00289, EC 2.7.7.9). Catalysed by UTP--glucose-1-phosphate uridylyltransferase: galU (V6L79_15370).
  Starch => D-Glucose 1-phosphate. Starch + Orthophosphate <=> Amylose + D-Glucose 1-phosphate (R02111, EC 2.4.1.1). Catalysed by 4-alpha-glucanotransferase: malQ (V6L79_12725).
  D-Glucose 1-phosphate <=> D-Glucose 6-phosphate (R08639, EC 5.4.2.2). Catalysed by phosphoglucomutase: pgm (V6L79_15280).
  D-Glucose 6-phosphate <=> D-Fructose 6-phosphate (R00771, EC 5.3.1.9). Catalysed by glucose-6-phosphate isomerase: pgi (V6L79_24005).
  alpha,alpha'-Trehalose 6-phosphate => D-Glucose + D-Glucose 6-phosphate. H2O + alpha,alpha'-Trehalose 6-phosphate <=> D-Glucose + D-Glucose 6-phosphate (R00837, EC 3.2.1.93). Catalysed by trehalose-6-phosphate hydrolase: treC (V6L79_07980).
  alpha,alpha-Trehalose => alpha,alpha'-Trehalose 6-phosphate. alpha,alpha-Trehalose + Protein N(pi)-phospho-L-histidine <=> alpha,alpha'-Trehalose 6-phosphate + Protein histidine (R02780, EC 2.7.1.201). Catalysed by trehalose PTS system EIIBC or EIIBCA component: treP (V6L79_07975).
  Cellobiose => D-Glucose. Cellobiose + H2O <=> 2 D-Glucose (R00306, EC 3.2.1.21). Catalysed by beta-glucosidase: bglX (V6L79_21070).
  Cellodextrin => Cellobiose + D-Glucose. Cellodextrin + (n-2) H2O <=> (n-2) D-Glucose + Cellobiose (R02887, EC 3.2.1.21). Catalysed by beta-glucosidase: bglX.
  Maltose => D-Glucose + Amylose. Amylose + n D-Glucose <=> n Maltose (R05196, EC 2.4.1.25). Catalysed by 4-alpha-glucanotransferase: malQ.
  UDP-glucose => Cellulose. UDP-glucose + Cellulose <=> UDP + Cellulose (R02889, EC 2.4.1.12). Catalysed by cellulose synthase (UDP-forming): bcsA (V6L79_15395).
  beta-D-Glucoside => D-Glucose. beta-D-Glucoside + H2O <=> D-Glucose + ROH (R03527, EC 3.2.1.21). Catalysed by beta-glucosidase: bglX.
